Thiamine metabolism in Anaerobaculum mobile (strain ATCC BAA-54 / DSM 13181 / NGA)
Subsystem of Path2Models BMID000000142336, a genome-scale metabolic model of Anaerobaculum mobile (strain ATCC BAA-54 / DSM 13181 / NGA). It holds 11 reactions and 8 genes.
The model assigns no subsystems; reactions are grouped by the KEGG pathway of their KEGG reaction, so a group may be only a fragment of its pathway. Arrows are two-way because the pipeline did not curate directions.

1. ATP:thiamine-diphosphate phosphotransferase, EC 2.7.4.15, 2.7.6.2
   Thiamin triphosphate + ADP ⇌ ATP + Thiamine diphosphate  (intracellular)
   Genes: Anamo_0848

2. ATP:thiamine diphosphotransferase, EC 2.7.6.2
   H(+) + AMP + Thiamine diphosphate ⇌ ATP + Thiamine  (intracellular)
   Genes: Anamo_0848

3. Thiamin hydrolase, EC 3.5.99.2
   H2O + Thiamine ⇌ H(+) + 4-amino-5-hydroxymethyl-2-methylpyrimidine + 5-(2-hydroxyethyl)-4-methylthiazole  (intracellular)
   Genes: Anamo_2050

4. R03472
   4-amino-5-hydroxymethyl-2-methylpyrimidine ⇌ 5-amino-1-(5-phosphonato-D-ribosyl)imidazol-3-ium  (intracellular)
   Genes: Anamo_0232

5. ATP:4-amino-5-hydroxymethyl-2-methylpyrimidine 5-phosphotransferase, EC 2.7.1.49
   H(+) + ADP + 4-amino-2-methyl-5-phosphonatomethylpyrimidine(2-) ⇌ ATP + 4-amino-5-hydroxymethyl-2-methylpyrimidine  (intracellular)
   Genes: Anamo_1645

6. ATP:4-methyl-5-(2-hydroxyethyl)-thiazole 2-phosphotransferase, EC 2.7.1.50
   H(+) + ADP + 4-methyl-5-(2-phosphonatooxyethyl)thiazole(2-) ⇌ ATP + 5-(2-hydroxyethyl)-4-methylthiazole  (intracellular)
   Genes: Anamo_1644

7. Thiamin-triphosphate phosphohydrolase, EC 3.6.1.28
   Thiamin triphosphate + H2O ⇌ H(+) + Thiamine diphosphate + phosphate  (intracellular)
   Genes: Anamo_0848

8. L-cysteine:[ThiI] sulfurtransferase, EC 2.8.1.7
   L-cysteine zwitterion + [Enzyme]-cysteine ⇌ L-alanine zwitterion + [Enzyme]-S-sulfanylcysteine  (intracellular)
   Genes: Anamo_1392

9. ATP:4-amino-2-methyl-5-phosphomethylpyrimidine phosphotransferase, EC 2.7.4.7
   2-Methyl-4-amino-5-hydroxymethylpyrimidine diphosphate + ADP ⇌ ATP + 4-amino-2-methyl-5-phosphonatomethylpyrimidine(2-)  (intracellular)
   Genes: Anamo_1645

10. 2-methyl-4-amino-5-hydroxymethylpyrimidine-diphosphate:4-methyl-5-(2-phosphoethyl)-thiazole 2-methyl-4-aminopyridine-5-methenyltransferase, EC 2.5.1.3
   H(+) + 2-Methyl-4-amino-5-hydroxymethylpyrimidine diphosphate + 4-methyl-5-(2-phosphonatooxyethyl)thiazole(2-) ⇌ diphosphate(3-) + thiamine(1+) monophosphate(2-)  (intracellular)
   Genes: Anamo_1643

11. 1-Deoxy-D-xylulose-5-phosphate pyruvate-lyase (carboxylating), EC 2.2.1.7
   H(+) + pyruvate + D-glyceraldehyde 3-phosphate ⇌ CO(2) + 1-deoxy-D-xylulose 5-phosphate(2-)  (intracellular)
   Genes: Anamo_0852